# Biosynthesis of amino acids - Sulfurimonas denitrificans
KEGG pathway tdn01230
Organism: Sulfurimonas denitrificans (Prokaryotes > Bacteria > Campylobacterota > Sulfurimonas)
Projected from a reference pathway through KEGG orthologs, so not all of it need apply to this organism.
Class: Pathway map

This map presents a modular architecture of the biosynthesis pathways of twenty amino acids, which may be viewed as consisting of the core part and its extensions. The core part is the KEGG module for conversion of three-carbon compounds from glyceraldehyde-3P to pyruvate, together with the pathways around serine and glycine. This KEGG module is the most conserved one in the KEGG MODULE database and is found in almost all the completely sequenced genomes. The extensions are the pathways containing the reaction modules RM001, RM033, RM032, and RM002 for biosynthesis of branched-chain amino acids (left) and basic amino acids (bottom), and the pathways for biosynthesis of histidine and aromatic amino acids (top right). It is interesting to note that the so-called essential amino acids that cannot be synthesized in human and other organisms generally appear in these extensions. Furthermore, the bottom extension of basic amino acids appears to be most divergent containing multiple pathways for lysine biosynthesis and multiple gene sets for arginine biosynthesis.

Valine/isoleucine biosynthesis, pyruvate => valine / 2-oxobutanoate => isoleucine (module M00019, complete in this genome):
(1) Pyruvate => (S)-2-Acetolactate. (S)-2-Acetolactate + CO2 <=> 2 Pyruvate (R00226, EC 2.2.1.6). Catalysed by acetolactate synthase I/II/III large subunit: Suden_1141; acetolactate synthase I/III small subunit: Suden_1140.
(2) (S)-2-Acetolactate <=> 3-Hydroxy-3-methyl-2-oxobutanoic acid (R05071, EC 1.1.1.86). Catalysed by ketol-acid reductoisomerase: Suden_0541.
(3) 3-Hydroxy-3-methyl-2-oxobutanoic acid => (R)-2,3-Dihydroxy-3-methylbutanoate. (R)-2,3-Dihydroxy-3-methylbutanoate + NADP+ <=> 3-Hydroxy-3-methyl-2-oxobutanoic acid + NADPH + H+ (R04440, EC 1.1.1.86). Catalysed by ketol-acid reductoisomerase: Suden_0541.
* Alternative to steps 2-3: (S)-2-Acetolactate => (R)-2,3-Dihydroxy-3-methylbutanoate. (R)-2,3-Dihydroxy-3-methylbutanoate + NADP+ <=> (S)-2-Acetolactate + NADPH + H+ (R04439, EC 1.1.1.86). Catalysed by ketol-acid reductoisomerase: Suden_0541.
(4) (R)-2,3-Dihydroxy-3-methylbutanoate => 3-Methyl-2-oxobutanoic acid. (R)-2,3-Dihydroxy-3-methylbutanoate <=> 3-Methyl-2-oxobutanoic acid + H2O (R04441, EC 4.2.1.9). Catalysed by dihydroxy-acid dehydratase: Suden_0065.
(5) 3-Methyl-2-oxobutanoic acid <=> L-Valine. L-Valine + 2-Oxoglutarate <=> 3-Methyl-2-oxobutanoic acid + L-Glutamate (R01214, EC 2.6.1.42). Catalysed by branched-chain amino acid aminotransferase: Suden_1877.
(6) New starting compound: 2-Oxobutanoate => (S)-2-Aceto-2-hydroxybutanoate. Pyruvate + 2-Oxobutanoate <=> (S)-2-Aceto-2-hydroxybutanoate + CO2 (R08648, EC 2.2.1.6). Catalysed by acetolactate synthase I/II/III large subunit: Suden_1141; acetolactate synthase I/III small subunit: Suden_1140.
(7) (S)-2-Aceto-2-hydroxybutanoate <=> (R)-3-Hydroxy-3-methyl-2-oxopentanoate (R05069, EC 1.1.1.86). Catalysed by ketol-acid reductoisomerase: Suden_0541.
(8) (R)-3-Hydroxy-3-methyl-2-oxopentanoate => (R)-2,3-Dihydroxy-3-methylpentanoate. (R)-2,3-Dihydroxy-3-methylpentanoate + NADP+ <=> (R)-3-Hydroxy-3-methyl-2-oxopentanoate + NADPH + H+ (R05068, EC 1.1.1.86). Catalysed by ketol-acid reductoisomerase: Suden_0541.
(9) (R)-2,3-Dihydroxy-3-methylpentanoate => (S)-3-Methyl-2-oxopentanoic acid. (R)-2,3-Dihydroxy-3-methylpentanoate <=> (S)-3-Methyl-2-oxopentanoic acid + H2O (R05070, EC 4.2.1.9). Catalysed by dihydroxy-acid dehydratase: Suden_0065.
(10) (S)-3-Methyl-2-oxopentanoic acid <=> L-Isoleucine. L-Isoleucine + 2-Oxoglutarate <=> (S)-3-Methyl-2-oxopentanoic acid + L-Glutamate (R02199, EC 2.6.1.42). Catalysed by branched-chain amino acid aminotransferase: Suden_1877.

Lysine biosynthesis, succinyl-DAP pathway, aspartate => lysine (module M00016, complete in this genome):
(1) L-Aspartate => 4-Phospho-L-aspartate. ATP + L-Aspartate <=> ADP + 4-Phospho-L-aspartate (R00480, EC 2.7.2.4). Catalysed by aspartate kinase: Suden_1650.
(2) 4-Phospho-L-aspartate => L-Aspartate 4-semialdehyde. L-Aspartate 4-semialdehyde + Orthophosphate + NADP+ <=> 4-Phospho-L-aspartate + NADPH + H+ (R02291, EC 1.2.1.11). Catalysed by aspartate-semialdehyde dehydrogenase: Suden_0636.
(3) L-Aspartate 4-semialdehyde => (2S,4S)-4-Hydroxy-2,3,4,5-tetrahydrodipicolinate. L-Aspartate 4-semialdehyde + Pyruvate <=> (2S,4S)-4-Hydroxy-2,3,4,5-tetrahydrodipicolinate + H2O (R10147, EC 4.3.3.7). Catalysed by 4-hydroxy-tetrahydrodipicolinate synthase: Suden_1226.
(4) (2S,4S)-4-Hydroxy-2,3,4,5-tetrahydrodipicolinate => 2,3,4,5-Tetrahydrodipicolinate. 2,3,4,5-Tetrahydrodipicolinate + NAD+ + H2O <=> (2S,4S)-4-Hydroxy-2,3,4,5-tetrahydrodipicolinate + NADH + H+ (R04198, EC 1.17.1.8). Catalysed by 4-hydroxy-tetrahydrodipicolinate reductase: Suden_1870. Alternatively: 2,3,4,5-Tetrahydrodipicolinate + NADP+ + H2O <=> (2S,4S)-4-Hydroxy-2,3,4,5-tetrahydrodipicolinate + NADPH + H+ (R04199, EC 1.17.1.8). Catalysed by 4-hydroxy-tetrahydrodipicolinate reductase: Suden_1870.
(5) 2,3,4,5-Tetrahydrodipicolinate => N-Succinyl-2-L-amino-6-oxoheptanedioate. Succinyl-CoA + 2,3,4,5-Tetrahydrodipicolinate + H2O <=> CoA + N-Succinyl-2-L-amino-6-oxoheptanedioate (R04365, EC 2.3.1.117). Catalysed by 2,3,4,5-tetrahydropyridine-2,6-dicarboxylate N-succinyltransferase: Suden_1093.
(6) N-Succinyl-2-L-amino-6-oxoheptanedioate => N-Succinyl-LL-2,6-diaminoheptanedioate. N-Succinyl-LL-2,6-diaminoheptanedioate + 2-Oxoglutarate <=> N-Succinyl-2-L-amino-6-oxoheptanedioate + L-Glutamate (R04475, EC 2.6.1.17). Catalysed by acetylornithine/N-succinyldiaminopimelate aminotransferase: Suden_1254.
(7) N-Succinyl-LL-2,6-diaminoheptanedioate => LL-2,6-Diaminoheptanedioate. N-Succinyl-LL-2,6-diaminoheptanedioate + H2O <=> Succinate + LL-2,6-Diaminoheptanedioate (R02734, EC 3.5.1.18). Catalysed by succinyl-diaminopimelate desuccinylase: Suden_1445.
(8) LL-2,6-Diaminoheptanedioate <=> meso-2,6-Diaminoheptanedioate (R02735, EC 5.1.1.7). Catalysed by diaminopimelate epimerase: Suden_2046.
(9) meso-2,6-Diaminoheptanedioate => L-Lysine. meso-2,6-Diaminoheptanedioate <=> L-Lysine + CO2 (R00451, EC 4.1.1.20). Catalysed by diaminopimelate decarboxylase: Suden_0468.

Histidine biosynthesis, PRPP => histidine (module M00026, complete in this genome):
(1) 5-Phospho-alpha-D-ribose 1-diphosphate => 1-(5-Phospho-D-ribosyl)-ATP. 1-(5-Phospho-D-ribosyl)-ATP + Diphosphate <=> ATP + 5-Phospho-alpha-D-ribose 1-diphosphate (R01071, EC 2.4.2.17). Catalysed by ATP phosphoribosyltransferase: Suden_0889.
(2) 1-(5-Phospho-D-ribosyl)-ATP => Phosphoribosyl-AMP. 1-(5-Phospho-D-ribosyl)-ATP + H2O <=> Phosphoribosyl-AMP + Diphosphate (R04035, EC 3.6.1.31). Catalysed by phosphoribosyl-AMP cyclohydrolase / phosphoribosyl-ATP pyrophosphohydrolase: Suden_1875.
(3) Phosphoribosyl-AMP => 5-(5-Phospho-D-ribosylaminoformimino)-1-(5-phosphoribosyl)-imidazole-4-carboxamide. Phosphoribosyl-AMP + H2O <=> 5-(5-Phospho-D-ribosylaminoformimino)-1-(5-phosphoribosyl)-imidazole-4-carboxamide (R04037, EC 3.5.4.19). Catalysed by phosphoribosyl-AMP cyclohydrolase / phosphoribosyl-ATP pyrophosphohydrolase: Suden_1875.
(4) 5-(5-Phospho-D-ribosylaminoformimino)-1-(5-phosphoribosyl)-imidazole-4-carboxamide <=> N-(5'-Phospho-D-1'-ribulosylformimino)-5-amino-1-(5''-phospho-D-ribosyl)-4-imidazolecarboxamide (R04640, EC 5.3.1.16). Catalysed by phosphoribosylformimino-5-aminoimidazole carboxamide ribotide isomerase: Suden_1673.
(5) N-(5'-Phospho-D-1'-ribulosylformimino)-5-amino-1-(5''-phospho-D-ribosyl)-4-imidazolecarboxamide => D-erythro-1-(Imidazol-4-yl)glycerol 3-phosphate. N-(5'-Phospho-D-1'-ribulosylformimino)-5-amino-1-(5''-phospho-D-ribosyl)-4-imidazolecarboxamide + L-Glutamine <=> D-erythro-1-(Imidazol-4-yl)glycerol 3-phosphate + 1-(5'-Phosphoribosyl)-5-amino-4-imidazolecarboxamide + L-Glutamate (R04558, EC 4.3.2.10). Catalysed by imidazole glycerol-phosphate synthase subunit HisF: Suden_2091; imidazole glycerol-phosphate synthase subunit HisH: Suden_1674.
(6) D-erythro-1-(Imidazol-4-yl)glycerol 3-phosphate => 3-(Imidazol-4-yl)-2-oxopropyl phosphate. D-erythro-1-(Imidazol-4-yl)glycerol 3-phosphate <=> 3-(Imidazol-4-yl)-2-oxopropyl phosphate + H2O (R03457, EC 4.2.1.19). Catalysed by imidazoleglycerol-phosphate dehydratase: Suden_1080.
(7) 3-(Imidazol-4-yl)-2-oxopropyl phosphate => L-Histidinol phosphate. L-Histidinol phosphate + 2-Oxoglutarate <=> 3-(Imidazol-4-yl)-2-oxopropyl phosphate + L-Glutamate (R03243, EC 2.6.1.9). Catalysed by histidinol-phosphate aminotransferase: Suden_0471.
(8) L-Histidinol phosphate => L-Histidinol. L-Histidinol phosphate + H2O <=> L-Histidinol + Orthophosphate (R03013, EC 3.1.3.15). Catalysed by histidinol-phosphatase (PHP family): Suden_1866.
(9) L-Histidinol => L-Histidinal. L-Histidinol + NAD+ <=> L-Histidinal + NADH + H+ (R03012, EC 1.1.1.23). Catalysed by histidinol dehydrogenase: Suden_0497.
(10) L-Histidinal => L-Histidine. L-Histidinal + H2O + NAD+ <=> L-Histidine + NADH + H+ (R01163, EC 1.1.1.23). Catalysed by histidinol dehydrogenase: Suden_0497.

Shikimate pathway, phosphoenolpyruvate + erythrose-4P => chorismate (module M00022, complete in this genome):
(1) Phosphoenolpyruvate + D-Erythrose 4-phosphate => 2-Dehydro-3-deoxy-D-arabino-heptonate 7-phosphate. Phosphoenolpyruvate + D-Erythrose 4-phosphate + H2O <=> 2-Dehydro-3-deoxy-D-arabino-heptonate 7-phosphate + Orthophosphate (R01826, EC 2.5.1.54). Catalysed by 3-deoxy-7-phosphoheptulonate synthase: Suden_1269.
(2) 2-Dehydro-3-deoxy-D-arabino-heptonate 7-phosphate => 3-Dehydroquinate. 2-Dehydro-3-deoxy-D-arabino-heptonate 7-phosphate <=> 3-Dehydroquinate + Orthophosphate (R03083, EC 4.2.3.4). Catalysed by 3-dehydroquinate synthase: Suden_1020.
(3) 3-Dehydroquinate => 3-Dehydroshikimate. 3-Dehydroquinate <=> 3-Dehydroshikimate + H2O (R03084, EC 4.2.1.10). Catalysed by 3-dehydroquinate dehydratase II: Suden_0687.
(4) 3-Dehydroshikimate => Shikimate. Shikimate + NADP+ <=> 3-Dehydroshikimate + NADPH + H+ (R02413, EC 1.1.1.25). Catalysed by shikimate dehydrogenase: Suden_1278.
(5) Shikimate => Shikimate 3-phosphate. ATP + Shikimate <=> ADP + Shikimate 3-phosphate (R02412, EC 2.7.1.71). Catalysed by shikimate kinase: Suden_0495.
(6) Shikimate 3-phosphate => 5-O-(1-Carboxyvinyl)-3-phosphoshikimate. Phosphoenolpyruvate + Shikimate 3-phosphate <=> Orthophosphate + 5-O-(1-Carboxyvinyl)-3-phosphoshikimate (R03460, EC 2.5.1.19). Catalysed by 3-phosphoshikimate 1-carboxyvinyltransferase: Suden_0871.
(7) 5-O-(1-Carboxyvinyl)-3-phosphoshikimate => Chorismate. 5-O-(1-Carboxyvinyl)-3-phosphoshikimate <=> Chorismate + Orthophosphate (R01714, EC 4.2.3.5). Catalysed by chorismate synthase: Suden_2023.

Tryptophan biosynthesis, chorismate => tryptophan (module M00023, complete in this genome):
(1) Chorismate => Anthranilate. Chorismate + Ammonia <=> Anthranilate + Pyruvate + H2O (R00985, EC 4.1.3.27). Catalysed by anthranilate synthase component I: Suden_1277; anthranilate synthase component II: Suden_0568. Alternatively: Chorismate + L-Glutamine <=> Anthranilate + Pyruvate + L-Glutamate (R00986, EC 4.1.3.27). Catalysed by anthranilate synthase component I: Suden_1277; anthranilate synthase component II: Suden_0568.
(2) Anthranilate => N-(5-Phospho-D-ribosyl)anthranilate. N-(5-Phospho-D-ribosyl)anthranilate + Diphosphate <=> Anthranilate + 5-Phospho-alpha-D-ribose 1-diphosphate (R01073, EC 2.4.2.18). Catalysed by anthranilate phosphoribosyltransferase: Suden_1151.
(3) N-(5-Phospho-D-ribosyl)anthranilate <=> 1-(2-Carboxyphenylamino)-1-deoxy-D-ribulose 5-phosphate (R03509, EC 5.3.1.24). Catalysed by phosphoribosylanthranilate isomerase: Suden_1606.
(4) 1-(2-Carboxyphenylamino)-1-deoxy-D-ribulose 5-phosphate => Indoleglycerol phosphate. 1-(2-Carboxyphenylamino)-1-deoxy-D-ribulose 5-phosphate <=> Indoleglycerol phosphate + CO2 + H2O (R03508, EC 4.1.1.48). Catalysed by indole-3-glycerol phosphate synthase: Suden_0731.
(5) Indoleglycerol phosphate => L-Tryptophan. L-Serine + Indoleglycerol phosphate <=> L-Tryptophan + D-Glyceraldehyde 3-phosphate + H2O (R02722, EC 4.2.1.20). Catalysed by tryptophan synthase alpha chain: Suden_1681; tryptophan synthase beta chain: Suden_0742, Suden_1119.

Threonine biosynthesis, aspartate => homoserine => threonine (module M00018, complete in this genome):
(1) L-Aspartate => 4-Phospho-L-aspartate. Reaction R00480 (Suden_1650), as in step 1 of module M00016.
(2) 4-Phospho-L-aspartate => L-Aspartate 4-semialdehyde. Reaction R02291 (Suden_0636), as in step 2 of module M00016.
(3) L-Aspartate 4-semialdehyde => L-Homoserine. L-Homoserine + NAD+ <=> L-Aspartate 4-semialdehyde + NADH + H+ (R01773, EC 1.1.1.3). Catalysed by homoserine dehydrogenase: Suden_1904. Alternatively: L-Homoserine + NADP+ <=> L-Aspartate 4-semialdehyde + NADPH + H+ (R01775, EC 1.1.1.3). Catalysed by homoserine dehydrogenase: Suden_1904.
(4) L-Homoserine => O-Phospho-L-homoserine. ATP + L-Homoserine <=> ADP + O-Phospho-L-homoserine (R01771, EC 2.7.1.39). Catalysed by homoserine kinase: Suden_0674.
(5) O-Phospho-L-homoserine => L-Threonine. O-Phospho-L-homoserine + H2O <=> L-Threonine + Orthophosphate (R01466, EC 4.2.3.1). Catalysed by threonine synthase: Suden_0789.

Ornithine biosynthesis, glutamate => ornithine (module M00028, complete in this genome):
(1) L-Glutamate => N-Acetyl-L-glutamate. Acetyl-CoA + L-Glutamate <=> CoA + N-Acetyl-L-glutamate (R00259, EC 2.3.1.1). Catalysed by amino-acid N-acetyltransferase: Suden_1075; glutamate N-acetyltransferase / amino-acid N-acetyltransferase: Suden_1600.
(2) N-Acetyl-L-glutamate => N-Acetyl-L-glutamate 5-phosphate. ATP + N-Acetyl-L-glutamate <=> ADP + N-Acetyl-L-glutamate 5-phosphate (R02649, EC 2.7.2.8). Catalysed by acetylglutamate kinase: Suden_0854.
(3) N-Acetyl-L-glutamate 5-phosphate => N-Acetyl-L-glutamate 5-semialdehyde. N-Acetyl-L-glutamate 5-semialdehyde + Orthophosphate + NADP+ <=> N-Acetyl-L-glutamate 5-phosphate + NADPH + H+ (R03443, EC 1.2.1.38). Catalysed by N-acetyl-gamma-glutamyl-phosphate reductase: Suden_1533.
(4) N-Acetyl-L-glutamate 5-semialdehyde => N-Acetylornithine. N-Acetylornithine + 2-Oxoglutarate <=> N-Acetyl-L-glutamate 5-semialdehyde + L-Glutamate (R02283, EC 2.6.1.11). Catalysed by acetylornithine/N-succinyldiaminopimelate aminotransferase: Suden_1254.
(5) N-Acetylornithine => L-Ornithine. N-Acetylornithine + L-Glutamate <=> L-Ornithine + N-Acetyl-L-glutamate (R02282, EC 2.3.1.35). Catalysed by glutamate N-acetyltransferase / amino-acid N-acetyltransferase: Suden_1600.

Pentose phosphate pathway, non-oxidative phase, fructose-6P => ribose-5P (module M00007, complete in this genome):
(1) D-Fructose 6-phosphate + D-Glyceraldehyde 3-phosphate <=> D-Erythrose 4-phosphate + D-Xylulose 5-phosphate (R01067, EC 2.2.1.1). Catalysed by transketolase: Suden_0180, Suden_0181, Suden_0338.
(2) D-Erythrose 4-phosphate + D-Fructose 6-phosphate <=> Sedoheptulose 7-phosphate + D-Glyceraldehyde 3-phosphate. Sedoheptulose 7-phosphate + D-Glyceraldehyde 3-phosphate <=> D-Erythrose 4-phosphate + D-Fructose 6-phosphate (R08575, EC 2.2.1.2). Catalysed by transaldolase: Suden_0464.
(3) Sedoheptulose 7-phosphate + D-Glyceraldehyde 3-phosphate <=> D-Ribose 5-phosphate + D-Xylulose 5-phosphate (R01641, EC 2.2.1.1). Catalysed by transketolase: Suden_0180, Suden_0181, Suden_0338.
(4) D-Xylulose 5-phosphate <=> D-Ribulose 5-phosphate. D-Ribulose 5-phosphate <=> D-Xylulose 5-phosphate (R01529, EC 5.1.3.1). Catalysed by ribulose-phosphate 3-epimerase: Suden_1605.
(5) D-Ribulose 5-phosphate <=> D-Ribose 5-phosphate. D-Ribose 5-phosphate <=> D-Ribulose 5-phosphate (R01056, EC 5.3.1.6). Catalysed by ribose 5-phosphate isomerase B: Suden_1116.

Citrate cycle, first carbon oxidation, oxaloacetate => 2-oxoglutarate (module M00010, complete in this genome):
(1) Oxaloacetate + Acetyl-CoA => Citrate. Citrate + CoA <=> Acetyl-CoA + H2O + Oxaloacetate (R00351, EC 2.3.3.1). Catalysed by citrate synthase: Suden_2100.
(2) Citrate => Isocitrate. Citrate <=> cis-Aconitate + H2O (R01325, EC 4.2.1.3). Catalysed by aconitate hydratase 2 / 2-methylisocitrate dehydratase: Suden_1040. Then: Isocitrate <=> cis-Aconitate + H2O (R01900, EC 4.2.1.3). Catalysed by aconitate hydratase 2 / 2-methylisocitrate dehydratase: Suden_1040. Alternatively: Citrate <=> Isocitrate (R01324, EC 4.2.1.3). Catalysed by aconitate hydratase 2 / 2-methylisocitrate dehydratase: Suden_1040.
(3) Isocitrate => 2-Oxoglutarate. Isocitrate + NADP+ <=> Oxalosuccinate + NADPH + H+ (R01899, EC 1.1.1.42). Catalysed by isocitrate dehydrogenase: Suden_1047. Then: Oxalosuccinate <=> 2-Oxoglutarate + CO2 (R00268, EC 1.1.1.42). Catalysed by isocitrate dehydrogenase: Suden_1047. Alternatively: Isocitrate + NADP+ <=> 2-Oxoglutarate + CO2 + NADPH + H+ (R00267, EC 1.1.1.42). Catalysed by isocitrate dehydrogenase: Suden_1047.

Proline biosynthesis, glutamate => proline (module M00015, complete in this genome):
(1) L-Glutamate => L-Glutamyl 5-phosphate. ATP + L-Glutamate <=> ADP + L-Glutamyl 5-phosphate (R00239, EC 2.7.2.11). Catalysed by glutamate 5-kinase: Suden_1413, Suden_1684.
(2) L-Glutamyl 5-phosphate => L-Glutamate 5-semialdehyde. L-Glutamate 5-semialdehyde + Orthophosphate + NADP+ <=> L-Glutamyl 5-phosphate + NADPH + H+ (R03313, EC 1.2.1.41). Catalysed by glutamate-5-semialdehyde dehydrogenase: Suden_0792.
(3) L-Glutamate 5-semialdehyde => (S)-1-Pyrroline-5-carboxylate. L-Glutamate 5-semialdehyde <=> (S)-1-Pyrroline-5-carboxylate + H2O (R03314). Non-enzymatic.
(4) (S)-1-Pyrroline-5-carboxylate => L-Proline. L-Proline + NADP+ <=> (S)-1-Pyrroline-5-carboxylate + NADPH + H+ (R01251, EC 1.5.1.2). Catalysed by pyrroline-5-carboxylate reductase: Suden_0791.

Arginine biosynthesis, ornithine => arginine (module M00844, complete in this genome):
(1) Carbamoyl phosphate + L-Ornithine => L-Citrulline. Carbamoyl phosphate + L-Ornithine <=> Orthophosphate + L-Citrulline (R01398, EC 2.1.3.3). Catalysed by ornithine carbamoyltransferase: Suden_0386.
(2) L-Citrulline + L-Aspartate => N-(L-Arginino)succinate. ATP + L-Citrulline + L-Aspartate <=> AMP + Diphosphate + N-(L-Arginino)succinate (R01954, EC 6.3.4.5). Catalysed by argininosuccinate synthase: Suden_1373.
(3) N-(L-Arginino)succinate => L-Arginine + Fumarate. N-(L-Arginino)succinate <=> Fumarate + L-Arginine (R01086, EC 4.3.2.1). Catalysed by argininosuccinate lyase: Suden_0866.

Cysteine biosynthesis, serine => cysteine (module M00021, complete in this genome):
(1) L-Serine => O-Acetyl-L-serine. L-Serine + Acetyl-CoA <=> O-Acetyl-L-serine + CoA (R00586, EC 2.3.1.30). Catalysed by serine O-acetyltransferase: Suden_1133.
(2) O-Acetyl-L-serine + Hydrogen sulfide => L-Cysteine. O-Acetyl-L-serine + Hydrogen sulfide <=> L-Cysteine + Acetate (R00897, EC 2.5.1.47). Catalysed by cysteine synthase: Suden_0154, Suden_0433.

Methionine biosynthesis, aspartate => homoserine => methionine (module M00017, partly present):
(1) L-Aspartate => 4-Phospho-L-aspartate. Reaction R00480 (Suden_1650), as in step 1 of module M00016.
(2) 4-Phospho-L-aspartate => L-Aspartate 4-semialdehyde. Reaction R02291 (Suden_0636), as in step 2 of module M00016.
(3) L-Aspartate 4-semialdehyde => L-Homoserine. Reaction R01773 (Suden_1904), as in step 3 of module M00018. Alternatively: Reaction R01775 (Suden_1904), as in step 3 of module M00018.
(4) L-Homoserine => O-Succinyl-L-homoserine. Succinyl-CoA + L-Homoserine <=> CoA + O-Succinyl-L-homoserine (R01777, EC 2.3.1.46). Catalysed by homoserine O-acetyltransferase/O-succinyltransferase: Suden_0764.
(5) O-Succinyl-L-homoserine => L-Cystathionine. Reaction R03260. No gene is listed for this step.
(6) From the product of step 3: L-Homoserine => O-Phospho-L-homoserine. Reaction R01771 (Suden_0674), as in step 4 of module M00018.
(7) O-Phospho-L-homoserine => L-Cystathionine. Reaction R13363. No gene is listed for this step.
(8) L-Cystathionine => L-Homocysteine. L-Cystathionine + H2O <=> L-Homocysteine + Ammonia + Pyruvate (R01286, EC 4.4.1.13). Catalysed by cysteine-S-conjugate beta-lyase: Suden_0481.
(9) L-Homocysteine => L-Methionine. 5-Methyltetrahydrofolate + L-Homocysteine <=> Tetrahydrofolate + L-Methionine (R00946, EC 2.1.1.13). Catalysed by 5-methyltetrahydrofolate--homocysteine methyltransferase: Suden_2031. Alternatively: 5-Methyltetrahydropteroyltri-L-glutamate + L-Homocysteine <=> Tetrahydropteroyltri-L-glutamate + L-Methionine (R04405, EC 2.1.1.14). Catalysed by 5-methyltetrahydropteroyltriglutamate--homocysteine methyltransferase: Suden_0899.

Glycolysis, core module involving three-carbon compounds (module M00002, partly present):
(1) Glycerone phosphate <=> D-Glyceraldehyde 3-phosphate. D-Glyceraldehyde 3-phosphate <=> Glycerone phosphate (R01015, EC 5.3.1.1). Catalysed by triosephosphate isomerase (TIM): Suden_1752.
(2) D-Glyceraldehyde 3-phosphate <=> 3-Phospho-D-glyceroyl phosphate. D-Glyceraldehyde 3-phosphate + Orthophosphate + NAD+ <=> 3-Phospho-D-glyceroyl phosphate + NADH + H+ (R01061, EC 1.2.1.12). Catalysed by glyceraldehyde 3-phosphate dehydrogenase (phosphorylating): Suden_1754.
(3) 3-Phospho-D-glyceroyl phosphate <=> 3-Phospho-D-glycerate. ATP + 3-Phospho-D-glycerate <=> ADP + 3-Phospho-D-glyceroyl phosphate (R01512, EC 2.7.2.3). Catalysed by phosphoglycerate kinase: Suden_1753.
(4) 3-Phospho-D-glycerate <=> 2-Phospho-D-glycerate. 2-Phospho-D-glycerate <=> 3-Phospho-D-glycerate (R01518, EC 5.4.2.12). Catalysed by 2,3-bisphosphoglycerate-independent phosphoglycerate mutase: Suden_1614.
(5) 2-Phospho-D-glycerate <=> Phosphoenolpyruvate. 2-Phospho-D-glycerate <=> Phosphoenolpyruvate + H2O (R00658, EC 4.2.1.11). Catalysed by enolase 1/2/3: Suden_2001.
(6) Phosphoenolpyruvate => Pyruvate. Reaction R00200. No gene is listed for this step.

Tyrosine biosynthesis, chorismate => HPP => tyrosine (module M00025, partly present):
(1) Chorismate <=> Prephenate (R01715, EC 5.4.99.5). Catalysed by chorismate mutase / prephenate dehydratase: Suden_0470.
(2) Prephenate => 3-(4-Hydroxyphenyl)pyruvate. Prephenate + NAD+ <=> 3-(4-Hydroxyphenyl)pyruvate + CO2 + NADH + H+ (R01728, EC 1.3.1.12). Catalysed by prephenate dehydrogenase: Suden_0659.
(3) 3-(4-Hydroxyphenyl)pyruvate => L-Tyrosine. L-Tyrosine + 2-Oxoglutarate <=> 3-(4-Hydroxyphenyl)pyruvate + L-Glutamate (R00734, EC 2.6.1.1, 2.6.1.9). Catalysed by aspartate aminotransferase: Suden_1134; histidinol-phosphate aminotransferase: Suden_0471.

Isoleucine biosynthesis, pyruvate => 2-oxobutanoate (module M00535, partly present):
(1) Pyruvate => (R)-2-Methylmalate. Reaction R07399. No gene is listed for this step.
(2) (R)-2-Methylmalate => 2-Methylmaleate. (R)-2-Methylmalate <=> 2-Methylmaleate + H2O (R03896, EC 4.2.1.35). Catalysed by 3-isopropylmalate/(R)-2-methylmalate dehydratase large subunit: Suden_2017; 3-isopropylmalate/(R)-2-methylmalate dehydratase small subunit: Suden_1102.
(3) 2-Methylmaleate => D-erythro-3-Methylmalate. 2-Methylmaleate + H2O <=> D-erythro-3-Methylmalate (R03898, EC 4.2.1.35). Catalysed by 3-isopropylmalate/(R)-2-methylmalate dehydratase large subunit: Suden_2017; 3-isopropylmalate/(R)-2-methylmalate dehydratase small subunit: Suden_1102.
(4) D-erythro-3-Methylmalate => 2-Oxobutanoate. 2-Oxobutanoate + CO2 + NADH + H+ <=> D-erythro-3-Methylmalate + NAD+ (R00994, EC 1.1.1.85). Catalysed by 3-isopropylmalate dehydrogenase: Suden_1101.

Serine biosynthesis, glycerate-3P => serine (module M00020, partly present):
(1) 3-Phospho-D-glycerate <=> 3-Phosphonooxypyruvate. 3-Phospho-D-glycerate + NAD+ <=> 3-Phosphonooxypyruvate + NADH + H+ (R01513, EC 1.1.1.95). Catalysed by D-3-phosphoglycerate dehydrogenase / 2-oxoglutarate reductase: Suden_0875.
(2) 3-Phosphonooxypyruvate <=> O-Phospho-L-serine. Reaction R04173. No gene is listed for this step.
(3) O-Phospho-L-serine => L-Serine. O-Phospho-L-serine + H2O <=> L-Serine + Orthophosphate (R00582, EC 3.1.3.3). Catalysed by phosphoserine phosphatase: Suden_1665.

Formaldehyde assimilation, ribulose monophosphate pathway (module M00345, partly present):
(1) D-Ribulose 5-phosphate + Formaldehyde <=> D-arabino-Hex-3-ulose 6-phosphate. Reaction R05338. No gene is listed for this step.
(2) D-arabino-Hex-3-ulose 6-phosphate <=> D-Fructose 6-phosphate. Reaction R05339. No gene is listed for this step.
(3) D-Fructose 6-phosphate <=> D-Fructose 1,6-bisphosphate. ATP + D-Fructose 6-phosphate <=> ADP + D-Fructose 1,6-bisphosphate (R00756, EC 2.7.1.11). Catalysed by 6-phosphofructokinase 1: Suden_0549.
(4) D-Fructose 1,6-bisphosphate <=> D-Glyceraldehyde 3-phosphate. D-Fructose 1,6-bisphosphate <=> Glycerone phosphate + D-Glyceraldehyde 3-phosphate (R01068, EC 4.1.2.13). Catalysed by fructose-bisphosphate aldolase, class II: Suden_0509.

Further reactions:
* L-Threonine => 2-Oxobutanoate. L-Threonine <=> 2-Oxobutanoate + Ammonia (R00996, EC 4.3.1.19). Catalysed by threonine dehydratase: Suden_1143.
* L-Methionine => S-Adenosyl-L-methionine. Orthophosphate + Diphosphate + S-Adenosyl-L-methionine <=> ATP + L-Methionine + H2O (R00177, EC 2.5.1.6). Catalysed by S-adenosylmethionine synthetase: Suden_1476, Suden_1777.
* S-Ribosyl-L-homocysteine => L-Homocysteine. S-Ribosyl-L-homocysteine <=> (S)-4,5-Dihydroxypentane-2,3-dione + L-Homocysteine (R01291, EC 4.4.1.21). Catalysed by S-ribosylhomocysteine lyase: Suden_1938.
* Prephenate => Phenylpyruvate. Prephenate <=> Phenylpyruvate + H2O + CO2 (R01373, EC 4.2.1.51). Catalysed by chorismate mutase / prephenate dehydratase: Suden_0470.
* Phenylpyruvate => L-Phenylalanine. L-Phenylalanine + 2-Oxoglutarate <=> Phenylpyruvate + L-Glutamate (R00694, EC 2.6.1.1, 2.6.1.9). Catalysed by aspartate aminotransferase: Suden_1134; histidinol-phosphate aminotransferase: Suden_0471.
* L-Arogenate => L-Phenylalanine. L-Arogenate <=> L-Phenylalanine + H2O + CO2 (R00691, EC 4.2.1.51). Catalysed by chorismate mutase / prephenate dehydratase: Suden_0470.
* D-Ribose 5-phosphate => 5-Phospho-alpha-D-ribose 1-diphosphate. ATP + D-Ribose 5-phosphate <=> AMP + 5-Phospho-alpha-D-ribose 1-diphosphate (R01049, EC 2.7.6.1). Catalysed by ribose-phosphate pyrophosphokinase: Suden_1636.
* Pyruvate => Oxaloacetate. ATP + Pyruvate + HCO3- <=> ADP + Orthophosphate + Oxaloacetate (R00344, EC 6.4.1.1). Catalysed by pyruvate carboxylase subunit A: Suden_0622; pyruvate carboxylase subunit B: Suden_1259.
* 3-Methyl-2-oxobutanoic acid => alpha-Isopropylmalate. alpha-Isopropylmalate + CoA <=> Acetyl-CoA + 3-Methyl-2-oxobutanoic acid + H2O (R01213, EC 2.3.3.13). Catalysed by 2-isopropylmalate synthase: Suden_0861, Suden_1890.
* alpha-Isopropylmalate => (2R,3S)-3-Isopropylmalate. (2R,3S)-3-Isopropylmalate <=> alpha-Isopropylmalate (R10170, EC 4.2.1.33). Catalysed by 3-isopropylmalate/(R)-2-methylmalate dehydratase large subunit: Suden_2017; 3-isopropylmalate/(R)-2-methylmalate dehydratase small subunit: Suden_1102.
* (2R,3S)-3-Isopropylmalate => 4-Methyl-2-oxopentanoate. (2R,3S)-3-Isopropylmalate + NAD+ <=> 4-Methyl-2-oxopentanoate + CO2 + NADH + H+ (R10052, EC 1.1.1.85). Catalysed by 3-isopropylmalate dehydrogenase: Suden_1101.
* L-Aspartate <=> Oxaloacetate. L-Aspartate + 2-Oxoglutarate <=> Oxaloacetate + L-Glutamate (R00355, EC 2.6.1.1). Catalysed by aspartate aminotransferase: Suden_1134.
* L-Aspartate => L-Asparagine. ATP + L-Aspartate + L-Glutamine + H2O <=> AMP + Diphosphate + L-Asparagine + L-Glutamate (R00578, EC 6.3.5.4). Catalysed by asparagine synthase (glutamine-hydrolysing): Suden_0163, Suden_0186, Suden_0200.
* L-Glutamate => L-Glutamine. ATP + L-Glutamate + Ammonia <=> ADP + Orthophosphate + L-Glutamine (R00253, EC 6.3.1.2). Catalysed by glutamine synthetase: Suden_1889.
* L-Glutamine => L-Glutamate. 2 L-Glutamate + NADP+ <=> L-Glutamine + 2-Oxoglutarate + NADPH + H+ (R00114, EC 1.4.1.13). Catalysed by glutamate synthase (NADPH) large chain: Suden_1176; glutamate synthase (NADPH) small chain: Suden_1175.
* Glycine <=> L-Serine. 5,10-Methylenetetrahydrofolate + Glycine + H2O <=> Tetrahydrofolate + L-Serine (R00945, EC 2.1.2.1). Catalysed by glycine hydroxymethyltransferase: Suden_1274, Suden_1947.
* L-Serine => Pyruvate. L-Serine <=> Pyruvate + Ammonia (R00220, EC 4.3.1.19). Catalysed by threonine dehydratase: Suden_1143.
* (S)-1-Pyrroline-5-carboxylate => L-Proline. L-Proline + NAD+ <=> (S)-1-Pyrroline-5-carboxylate + NADH + H+ (R01248, EC 1.5.1.2). Catalysed by pyrroline-5-carboxylate reductase: Suden_0791.
* O-Phospho-L-serine => L-Cysteine. O-Phospho-L-serine + Hydrogen sulfide <=> L-Cysteine + Orthophosphate (R07274, EC 2.5.1.47). Catalysed by cysteine synthase: Suden_0154, Suden_0433.
* L-Histidinol => L-Histidine. L-Histidinol + 2 NAD+ + H2O <=> L-Histidine + 2 NADH + 2 H+ (R01158, EC 1.1.1.23). Catalysed by histidinol dehydrogenase: Suden_0497.
* L-Leucine <=> 4-Methyl-2-oxopentanoate. L-Leucine + 2-Oxoglutarate <=> 4-Methyl-2-oxopentanoate + L-Glutamate (R01090, EC 2.6.1.42). Catalysed by branched-chain amino acid aminotransferase: Suden_1877.

Modules complete in this genome:
* Valine/isoleucine biosynthesis, pyruvate => valine / 2-oxobutanoate => isoleucine (M00019)
* Cysteine biosynthesis, serine => cysteine (M00021)
* Shikimate pathway, phosphoenolpyruvate + erythrose-4P => chorismate (M00022)
* Tryptophan biosynthesis, chorismate => tryptophan (M00023)
* Histidine biosynthesis, PRPP => histidine (M00026)
* Ornithine biosynthesis, glutamate => ornithine (M00028)
* Citrate cycle, first carbon oxidation, oxaloacetate => 2-oxoglutarate (M00010)
* PRPP biosynthesis, ribose-5P => PRPP (M00005)
* Pentose phosphate pathway, non-oxidative phase, fructose-6P => ribose-5P (M00007)
* Proline biosynthesis, glutamate => proline (M00015)
* Lysine biosynthesis, succinyl-DAP pathway, aspartate => lysine (M00016)
* Threonine biosynthesis, aspartate => homoserine => threonine (M00018)
* Isoleucine biosynthesis, threonine => 2-oxobutanoate => isoleucine (M00570)
* Leucine biosynthesis, 2-oxoisovalerate => 2-oxoisocaproate (M00432)
* Arginine biosynthesis, ornithine => arginine (M00844)
